De Novo Triacylglycerol Biosynthesis TG(i-22:0/14:0/14:0) (SMP0107815, PW108856)

Organism: Rattus norvegicus
Category: Metabolite Pathway / Metabolic

Description:
A triglyceride (TG, triacylglycerol, TAG, or triacylglyceride) is an ester derived from glycerol and three fatty acids. Triglycerides are the main constituents of body fat in humans and other animals, as well as vegetable fat. They are also present in the blood to enable the bidirectional transference of adipose fat and blood glucose from the liver, and are a major component of human skin oils (Wikipedia). De novo biosynthesis of triglycerides is also known as the phosphatidic acid pathway, and it is mainly associated with the liver and adipose tissue. All membrane-localized enzymes are coloured dark green in the image. First, dihydroxyacetone phosphate (or glycerone phosphate) from glycolysis is used by the cytosolic enzyme glycerol-3-phosphate dehydrogenase [NAD(+)] to synthesize sn-glycerol 3-phosphate. Second, the mitochondrial outer membrane enzyme glycerol-3-phosphate acyltransferase esterifies an acyl-group to the sn-1 position of sn-glycerol 3-phosphate to form 1-acyl-sn-glycerol 3-phosphate (lysophosphatidic acid or LPA). The next three steps are localized to the endoplasmic reticulum membrane. The enzyme 1-acyl-sn-glycerol-3-phosphate acyltransferase converts LPA into phosphatidic acid (1,2-diacyl-sn-glycerol 3-phosphate) by esterifying an acyl-group to the sn-2 position of the glycerol backbone. Next, magnesium-dependent phosphatidate phosphatase catalyzes the conversion of phosphatidic acid into diacylglycerol. Last, the enzyme diacylglycerol O-acyltransferase synthesizes triacylglycerol from diacylglycerol and a fatty acyl-CoA.

Proteins:
Glycerol-3-phosphate dehydrogenase [NAD(+)] (Gpd1l, D3ZAP9); Glycerol-3-phosphate acyltransferase 2, mitochondrial (Gpat2, D3ZI76); 1-acylglycerol-3-phosphate O-acyltransferase 1; Lipin 2; Diacylglycerol O-acyltransferase 1 (Dgat1, Q9ERM3)

Metabolites:
Coenzyme A; DG(i-22:0/14:0/0:0); Dihydroxyacetone phosphate; Glycerol 3-phosphate; Hydrogen Ion; Isodocosanoyl-CoA; LPA(i-22:0/0:0); NAD; NADH; PA(i-22:0/14:0); Phosphate; TG(i-22:0/14:0/14:0); Tetradecanoyl-CoA; Water

Reactions:
1. NADH + Dihydroxyacetone phosphate + Hydrogen Ion => NAD + Glycerol 3-phosphate; enzyme: Glycerol-3-phosphate dehydrogenase [NAD(+)], cytoplasmic (Gpd1l)
2. Isodocosanoyl-CoA + Glycerol 3-phosphate => Coenzyme A + LPA(i-22:0/0:0); enzyme: Glycerol-3-phosphate acyltransferase 2, mitochondrial (Gpat2)
3. Transport: LPA(i-22:0/0:0) [Mitochondrial Outer Membrane] => LPA(i-22:0/0:0) [Endoplasmic Reticulum Membrane]
4. LPA(i-22:0/0:0) + Tetradecanoyl-CoA => Coenzyme A + PA(i-22:0/14:0); enzyme: 1-acylglycerol-3-phosphate O-acyltransferase 1
5. PA(i-22:0/14:0) + Water => DG(i-22:0/14:0/0:0) + Phosphate; enzyme: Lipin 2
6. DG(i-22:0/14:0/0:0) + Tetradecanoyl-CoA => Coenzyme A + TG(i-22:0/14:0/14:0); enzyme: Diacylglycerol O-acyltransferase (Dgat1)

Linked pathways:
Glycolysis via Dihydroxyacetone phosphate

References:
PMID 15057822, PMID 22673903